Organism: Bos taurus
Category: Metabolite Pathway / Metabolic
Propagated by homology from SMP0016918

## Description
A triglyceride (TG, triacylglycerol, TAG, or triacylglyceride) is an ester derived from glycerol and three fatty acids. Triglycerides are the main constituents of body fat in humans and other animals, as well as vegetable fat. They are also present in the blood to enable the bidirectional transference of adipose fat and blood glucose from the liver, and are a major component of human skin oils. (Wikipedia) De novo biosynthesis of triglycerides is also known as the phosphatidic acid pathway, and it is mainly associated with the liver and adipose tissue. All membrane-localized enzymes are coloured dark green in the image. First, dihydroxyacetone phosphate (or glycerone phosphate) from glycolysis is used by the cytosolic enzyme glycerol-3-phosphate dehydrogenase [NAD(+)] to synthesize sn-glycerol 3-phosphate. Second, the mitochondrial outer membrane enzyme glycerol-3-phosphate acyltransferase esterifies an acyl-group to the sn-1 position of sn-glycerol 3-phosphate to form 1-acyl-sn-glycerol 3-phosphate (lysophosphatidic acid or LPA). The next three steps are localized to the endoplasmic reticulum membrane. The enzyme 1-acyl-sn-glycerol-3-phosphate acyltransferase converts LPA into phosphatidic acid (1,2-diacyl-sn-glycerol 3-phosphate) by esterifying an acyl-group to the sn-2 position of the glycerol backbone. Next, magnesium-dependent phosphatidate phosphatase catalyzes the conversion of phosphatidic acid into diacylglycerol. Last, the enzyme diacylglycerol O-acyltransferase synthesizes triacylglycerol from diacylglycerol and a fatty acyl-CoA.

## Proteins
Glycerol-3-phosphate dehydrogenase [NAD(+)], cytoplasmic (GPD1, Q5EA88)

## Metabolites
Coenzyme A; DG(14:0/22:6(4Z,7Z,10Z,13Z,16Z,19Z)/0:0); Dihydroxyacetone phosphate; Docosahexaenoyl-CoA; Glycerol 3-phosphate; Hydrogen Ion; LysoPA(14:0/0:0); NAD; NADH; PA(14:0/22:6(4Z,7Z,10Z,13Z,16Z,19Z)); Phosphate; Stearidonoyl-CoA; Tetradecanoyl-CoA ; TG(14:0/22:6(4Z,7Z,10Z,13Z,16Z,19Z)/18:4(6Z,9Z,12Z,15Z)); Water

## Reactions among these elements
1. Dihydroxyacetone phosphate + NADH => Glycerol 3-phosphate + NAD; enzyme: Glycerol-3-phosphate dehydrogenase [NAD(+)], cytoplasmic (GPD1)
2. Tetradecanoyl-CoA  + Glycerol 3-phosphate => Coenzyme A + LysoPA(14:0/0:0); enzyme: Glycerol-3-phosphate acyltransferase (GNPAT), glycerol-3-phosphate acyltransferase
3. LysoPA(14:0/0:0) + Docosahexaenoyl-CoA => Coenzyme A + PA(14:0/22:6(4Z,7Z,10Z,13Z,16Z,19Z)); enzyme: 1-Acyl-sn-glycerol-3-phosphate acyltransferase (AGPAT1)
4. PA(14:0/22:6(4Z,7Z,10Z,13Z,16Z,19Z)) + Water => DG(14:0/22:6(4Z,7Z,10Z,13Z,16Z,19Z)/0:0) + Phosphate; enzyme: Phosphatidate phosphatase
5. DG(14:0/22:6(4Z,7Z,10Z,13Z,16Z,19Z)/0:0) + Stearidonoyl-CoA => TG(14:0/22:6(4Z,7Z,10Z,13Z,16Z,19Z)/18:4(6Z,9Z,12Z,15Z)) + Coenzyme A; enzyme: Diacylglycerol O-acyltransferase

## References
PMID 16305752, PMID 16276094, PMID 11860120, PMID 19393038, PMID 11827942, PMID 12077321

Pathway: De Novo Triacylglycerol Biosynthesis TG(14:0/22:6(4Z,7Z,10Z,13Z,16Z,19Z)/18:4(6Z,9Z,12Z,15Z)) (SMP0151414, PW153083)